One subsystem of AGORA2 Roseburia hominis A2 183, a genome-scale metabolic model of Roseburia hominis A2 183, version 2.01: 8 reactions and 8 genes.

- Fumarate + Menaquinol 8 → Menaquinone 8 + Succinate in the cytosol. fumarate reductase (EC 1.3.99.1), no gene assigned.
- 2-Demethylmenaquinol 8 + Fumarate → 2-Demethylmenaquinone 8 + Succinate in the cytosol. fumarate reductase (EC 1.3.99.1), no gene assigned.
- Fumarate + Ubiquinol-8 → Ubiquinone-8 + Succinate in the cytosol. fumarate reductase (EC 1.3.99.1), no gene assigned.
- Fumarate + H2O ⇌ L-malate in the cytosol. Fumarase (EC 4.2.1.2), encoded by 585394.18.14.peg or 585394.18.15.peg.
- L-malate + NAD+ → CO2 + NADH + Pyruvate in the cytosol. malic enzyme (NAD) (EC 1.1.1.38), encoded by g.26995.CDS.1797.
- Isocitrate + NADP+ → 2-Oxoglutarate + CO2 + NADPH in the cytosol. Isocitrate Dehydrogenase (NADP) (EC 1.1.1.42), encoded by 585394.18.1586_7.peg.
- Citrate + CoA + H+ ⇌ Acetyl-CoA + H2O + Oxaloacetate in the cytosol. Oxaloacetate synthase, reversible (EC 2.3.3.1, 2.3.3.3, 4.1.3.7), encoded by 585394.18.1609.peg or 585394.18.2758.peg or 585394.18.3054.peg.
- ATP + Oxaloacetate ⇌ ADP + CO2 + Phosphoenolpyruvate in the cytosol. phosphoenolpyruvate carboxykinase (EC 4.1.1.49), encoded by 585394.18.peg.2048.

Subsystem: Citric acid cycle